One subsystem of Lactococcus lactis genome-scale model (opencobra/cobratoolbox), a genome-scale metabolic model of Lactococcus lactis: 48 reactions.

reaction | equation | compartment | EC | gene rule | PMID
adk | AMP + ATP ⇌ 2 ADP | cytoplasm | - | - | -
GDPk | ATP + GDP ⇌ ADP + GTP | cytoplasm | - | - | -
nrdE | ADP + reduced thioredoxin → dADP + H2O + oxidized thioredoxin | cytoplasm | - | - | -
adk | ATP + dAMP ⇌ ADP + dADP | cytoplasm | - | - | -
ADPk | ATP + dADP ⇌ ADP + dATP | cytoplasm | - | - | -
nrdF | ADP + reduced thioredoxin → dADP + H2O + oxidized thioredoxin | cytoplasm | - | - | -
nrdE | GDP + reduced thioredoxin → dGDP + H2O + oxidized thioredoxin | cytoplasm | - | - | -
gmk | ATP + dGMP ⇌ ADP + dGDP | cytoplasm | - | - | -
GDPk | ATP + dGDP ⇌ ADP + dGTP | cytoplasm | - | - | -
nrdF | GDP + reduced thioredoxin → dGDP + H2O + oxidized thioredoxin | cytoplasm | - | - | -
nrdD | ATP + reduced thioredoxin → dATP + H2O + oxidized thioredoxin | cytoplasm | - | - | -
nrdD | GTP + reduced thioredoxin → dGTP + H2O + oxidized thioredoxin | cytoplasm | - | - | -
deoD | guanosine + phosphate ⇌ D-ribose 1-phosphate + guanine | cytoplasm | - | - | -
deoD | inosine + phosphate ⇌ D-ribose 1-phosphate + hypoxanthine | cytoplasm | - | - | -
deoD | deoxyguanosine + phosphate ⇌ D-ribose 1-phosphate + guanine | cytoplasm | - | - | -
deoD | deoxyinosine + phosphate ⇌ D-ribose 1-phosphate + hypoxanthine | cytoplasm | - | - | -
deoD | phosphate + xanthosine ⇌ D-ribose 1-phosphate + xanthine | cytoplasm | - | - | -
xpt | 5-phospho-alpha-D-ribose 1-diphosphate + xanthine ⇌ diphosphate + XMP | cytoplasm | - | - | -
guaA | ATP + H2O + L-glutamine + XMP → AMP + diphosphate + GMP + L-glutamate | cytoplasm | - | - | -
guaC | GMP + NADPH → H(+) + IMP + NADP(+) + NH3 | cytoplasm | - | - | -
purH | 5-formamido-1-(5-phospho-D-ribosyl)imidazole-4-carboxamide ⇌ H2O + IMP | cytoplasm | - | - | -
purA | GTP + IMP + L-aspartate ⇌ adenylosuccinate + GDP + phosphate | cytoplasm | - | - | -
purB | adenylosuccinate ⇌ AMP + fumarate | cytoplasm | - | - | -
purB | 1-(5-phosphoribosyl)-4-(N-succino-carboxamide)- 5-aminoimidazole ⇌ AICAR + fumarate | cytoplasm | - | - | -
purH | 10-formyltetrahydrofolate + AICAR → 5-formamido-1-(5-phospho-D-ribosyl)imidazole-4-carboxamide + tetrahydrofolate | cytoplasm | - | - | -
guaB | H2O + IMP + NAD(+) → H(+) + NADH + XMP | cytoplasm | - | - | -
hprT | diphosphate + IMP ⇌ 5-phospho-alpha-D-ribose 1-diphosphate + hypoxanthine | cytoplasm | - | - | -
hpt | diphosphate + IMP ⇌ 5-phospho-alpha-D-ribose 1-diphosphate + hypoxanthine | cytoplasm | - | - | -
purF | 5-phospho-alpha-D-ribose 1-diphosphate + H2O + L-glutamine → 5-phospho-beta-D-ribosylamine + diphosphate + L-glutamate | cytoplasm | - | - | -
purD | 5-phospho-beta-D-ribosylamine + ATP + glycine ⇌ 5'-phosphoribosylglycinamide + ADP + phosphate | cytoplasm | - | - | -
purN | 10-formyltetrahydrofolate + 5'-phosphoribosylglycinamide → 5'-phosphoribosylformylglycinamide + tetrahydrofolate | cytoplasm | - | - | -
purL | 5'-phosphoribosylformylglycinamide + ATP + H2O + L-glutamine → 5'-phosphoribosylformylglycinamidine + ADP + L-glutamate + phosphate | cytoplasm | - | - | -
purM | 5'-phosphoribosylformylglycinamidine + ATP → 1-(5-phosphoribosyl)-5-aminoimidazole + ADP + phosphate | cytoplasm | - | - | -
purE | 1-(5-phosphoribosyl)-5-aminoimidazole + CO2 ⇌ 1-(5-phosphoribosyl)-5-amino-4-imidazolecarboxylate | cytoplasm | - | - | -
purK | 1-(5-phosphoribosyl)-5-aminoimidazole + CO2 ⇌ 1-(5-phosphoribosyl)-5-amino-4-imidazolecarboxylate | cytoplasm | - | - | -
purC | 1-(5-phosphoribosyl)-5-amino-4-imidazolecarboxylate + ATP + L-aspartate ⇌ 1-(5-phosphoribosyl)-4-(N-succino-carboxamide)- 5-aminoimidazole + ADP + phosphate | cytoplasm | - | - | -
purQ | 5'-phosphoribosylformylglycinamide + ATP + H2O + L-glutamine → 5'-phosphoribosylformylglycinamidine + ADP + L-glutamate + phosphate | cytoplasm | - | - | -
hprT | diphosphate + GMP ⇌ 5-phospho-alpha-D-ribose 1-diphosphate + guanine | cytoplasm | - | - | -
hpt | diphosphate + GMP ⇌ 5-phospho-alpha-D-ribose 1-diphosphate + guanine | cytoplasm | - | - | -
apt | 5-phospho-alpha-D-ribose 1-diphosphate + adenine ⇌ AMP + diphosphate | cytoplasm | - | - | -
gmk | ATP + GMP ⇌ ADP + GDP | cytoplasm | - | - | -
dukB | ATP + deoxyguanosine → ADP + dGMP | cytoplasm | - | - | -
dukA | ATP + deoxyguanosine → ADP + dGMP | cytoplasm | - | - | -
dukB | ATP + deoxyadenosine → ADP + dAMP | cytoplasm | - | - | -
dukA | ATP + deoxyadenosine → ADP + dAMP | cytoplasm | - | - | -
add | adenosine + H2O → inosine + NH3 | cytoplasm | - | - | -
add | deoxyadenosine + H2O → deoxyinosine + NH3 | cytoplasm | - | - | -
unk | adenosine 3',5'-bisphosphate → AMP + phosphate | cytoplasm | - | - | -

Subsystem: Purine metabolism